One subsystem of Fischerella-sp-NIES-3754 (paromita98/RECONSTRUCTION-OF-GENOME-SCALE-METABOLIC-MODEL), a genome-scale metabolic model of an organism or community that the file does not name: 7 reactions and 2 genes.

reaction | equation | compartment | EC | gene rule | PMID
L-Cysteine hydrogen-sulfide-lyase (deaminating; pyruvate-forming) | H2O + L-Cysteine → H+ + Pyruvate + NH3 + H2S | cytosol | 4.4.1.1, 4.4.1.28 | NZ_AP017305_1_3007433_3006501 or NZ_AP017305_1_563654_564577 | -
L-Cystine L-Cysteine-lyase (deaminating) | H2O + L-Cystine ⇌ Pyruvate + NH3 + Thiocysteine | cytosol | 4.4.1.13, 4.4.1.6, 4.4.1.8 | - | -
Cystathionine L-homocysteine-lyase (deaminating) | H2O + Cystathionine → Pyruvate + NH3 + Homocysteine | cytosol | 4.4.1.13, 4.4.1.6, 4.4.1.8 | - | -
Selenocystathionine L-homocysteine-lyase (deaminating) | H2O + Selenocystathionine → Pyruvate + NH3 + Selenohomocysteine | cytosol | 4.4.1.13, 4.4.1.6, 4.4.1.8 | - | -
S-Alkyl-L-cysteine alkylthiol-lyase (deaminating) | H2O + H+ + S-Alkyl-L-cysteine → Pyruvate + NH3 + Alkyl thiol | cytosol | 4.4.1.13, 4.4.1.6, 4.4.1.8 | - | -
RS-CH2-CH(NH3+)COO- thiol-lyase (deaminating) | H2O + H+ + S-Aryl-L-cysteine → Pyruvate + NH3 + RSH | cytosol | 4.4.1.13, 4.4.1.6, 4.4.1.8 | - | -
L-cystathionine L-homocysteine-lyase (deaminating; pyruvate-forming) | H2O + (2R)-2-azaniumyl-4-{[(2R)-2-azaniumyl-2-carboxylatoethyl]sulfanyl}butanoate → Pyruvate + NH3 + Homocysteine | cytosol | 4.4.1.13, 4.4.1.6, 4.4.1.8 | - | -

Genes: NZ_AP017305_1_3007433_3006501, NZ_AP017305_1_563654_564577

Subsystem: glucosinolate biosynthesis from hexahomomethionine